KBase model GCF_000010625.1: Riboflavin metabolism
Organism: Microcystis aeruginosa NIES-843
9 reactions and 7 genes.
The model file names no subsystems; reactions are grouped by the subsystem or pathway that their identifiers have in BiGG, VMH, KEGG or MetaCyc, so a group may be only a fragment of its pathway.

1. D-ribulose 5-phosphate formate-lyase (L-3,4-dihydroxybutan-2-one 4-phosphate-forming), EC 4.1.99.12
   D-Ribulose5-phosphate → Formate + H+ + 3-4-dihydroxy-2-butanone4-phosphate  (cytosol)
   Genes: MAE_RS13010 and MAE_RS10695

2. 5-amino-6-(D-ribitylamino)uracil butanedionetransferase, EC 2.5.1.78
   4--1-D-Ribitylamino-5-aminouracil + 3-4-dihydroxy-2-butanone4-phosphate ⇌ 2 H2O + Phosphate + H+ + 6-7-Dimethyl-8--1-D-ribityllumazine  (cytosol)
   Genes: MAE_RS13945

3. 6,7-Dimethyl-8-(1-D-ribityl)lumazine:6,7-dimethyl-8-(1-D-ribityl)lumazine 2,3-butanediyltransferase, EC 2.5.1.9
   H+ + 2 6-7-Dimethyl-8--1-D-ribityllumazine → Riboflavin + 4--1-D-Ribitylamino-5-aminouracil  (cytosol)
   Genes: MAE_RS21815

4. ATP:riboflavin 5'-phosphotransferase, EC 2.7.1.26
   ATP + Riboflavin ⇌ ADP + FMN + H+  (cytosol)
   Genes: MAE_RS15890

5. ATP:FMN adenylyltransferase, EC 2.7.7.2
   ATP + FMN → PPi + FAD  (cytosol)
   Genes: MAE_RS15890

6. GTP 7,8-8,9-dihydrolase (diphosphate-forming), EC 3.5.4.25
   3 H2O + GTP → PPi + Formate + 3 H+ + 2,5-Diamino-6-(5'-phosphoribosylamino)-4-pyrimidineone  (cytosol)
   Genes: MAE_RS13010 and MAE_RS10695

7. 2,5-Diamino-6-hydroxy-4-(5-phosphoribosylamino)-pyrimidine 2-aminohydrolase, EC 3.5.4.26
   H2O + H+ + 2,5-Diamino-6-(5'-phosphoribosylamino)-4-pyrimidineone → NH3 + 5-Amino-6--5-phosphoribosylaminouracil  (cytosol)
   Genes: MAE_RS21250 and MAE_RS17305

8. 5-amino-6-(5-phosphoribitylamino)uracil:NADP+ 1'-oxidoreductase, EC 1.1.1.193
   NADP + 5-Amino-6--5-phosphoribitylaminouracil ⇌ NADPH + H+ + 5-Amino-6--5-phosphoribosylaminouracil  (cytosol)
   Genes: MAE_RS21250 and MAE_RS17305

9. pyrimidine phosphatase, EC 3.1.3.-, 3.1.3.104
   H2O + 5-Amino-6--5-phosphoribitylaminouracil → Phosphate + 4--1-D-Ribitylamino-5-aminouracil  (cytosol)

Genes: MAE_RS13010, MAE_RS10695, MAE_RS15890, MAE_RS13945, MAE_RS21815, MAE_RS21250, MAE_RS17305